Amino Acid Metabolism in an organism or community that the file does not name
Subsystem of SRR9275024.asm1 (Gibbons-Lab/2021_microbiome_course_data), a genome-scale metabolic model of an organism or community that the file does not name. It holds 40 reactions and 24 genes.
The model file names no subsystems; reactions are grouped by the subsystem or pathway that their identifiers have in BiGG, VMH, KEGG or MetaCyc, so a group may be only a fragment of its pathway.

1. 2-Acetolactate methylmutase (2ACLMM)
   (S)-2-Acetolactate → 2-Oxo-3-hydroxyisovalerate  (cytosol)
   Genes: k141_49_22

2. (R)-2,3-Dihydroxy-3-methylbutanoate:NADP+ oxidoreductase (KARA4)
   (R)-2,3-Dihydroxy-3-methylbutanoate + NADP+ ⇌ 2-Oxo-3-hydroxyisovalerate + H+ + NADPH  (cytosol)
   Genes: k141_49_22

3. 2 methylbutanal dehydrogenase acid forming (2MBALDH)
   2 methylbutyraldehyde + H2O + NAD+ ⇌ 2 methyl butanoic acid + 2 H+ + NADH  (cytosol)

4. Acetolactate synthase (ACLS_b), EC 2.2.1.6
   (S)-2-Acetolactate + Thiamine diphosphate ⇌ Hydroxy ethyl Thiamin diphosphate + Pyruvate  (cytosol)
   Genes: k141_50_11

5. O3-Acetyl-L-serine acetate-lyase (adding hydrogen sulfide) (ACSERHS)
   O-Acetyl-L-serine + Reduced thioredoxin + Thiosulfate → Acetate + L-Cysteine + Sulfite + Oxidized thioredoxin + H+  (cytosol)
   Genes: k141_74_15

6. Aspartate transaminase (ASPTA4)
   2-Oxoglutarate + L-Cysteine → L-Glutamate + Mercaptopyruvate  (cytosol)
   Genes: k141_23_5

7. Aminopeptidase (AMPEP5)
   Ala L glu L + H2O ⇌ L-Alanine + L-Glutamate  (cytosol)
   Genes: k141_17_19

8. L-alanine dehydrogenase (ALAD_L), EC 1.4.1.1
   L-Alanine + H2O + NAD+ → H+ + NADH + Ammonium + Pyruvate  (cytosol)
   Genes: k141_25_162
   Rhea 18405, 18406; KEGG R00396; MetaNetX MNXR95687

9. Aminopeptidase (AMPEP13)
   Ala L asp L + H2O ⇌ L-Alanine + L-Aspartate  (cytosol)
   Genes: k141_17_19

10. Aminopeptidase (AMPEP14)
   H2O + H+ + Met L ala L C8H16N2O3S ⇌ L-Alanine + L-Methionine  (cytosol)
   Genes: k141_17_19

11. Aminopeptidase (AMPEP10)
   Gly asp L + H2O ⇌ L-Aspartate + Glycine  (cytosol)
   Genes: k141_17_19

12. Argininosuccinate synthase, reversible (ARGSS2)
   L-Aspartate + ATP + L-Citrulline → AMP + N(omega)-(L-Arginino)succinate + Diphosphate + H+  (cytosol)
   Genes: k141_58_24

13. Aminopeptidase (AMPEP1)
   Gly asn L + H2O ⇌ L-Asparagine + Glycine  (cytosol)
   Genes: k141_17_19

14. Aminopeptidase (AMPEP8)
   Gly glu L + H2O ⇌ L-Glutamate + Glycine  (cytosol)
   Genes: k141_17_19

15. Ornithine transacetylase (ORNTAC), EC 2.3.1.35
   N2-Acetyl-L-ornithine + L-Glutamate ⇌ N-Acetyl-L-glutamate + Ornithine  (cytosol)
   Genes: k141_58_19
   Rhea 15349, 15350; KEGG R02282; MetaNetX MNXR102221

16. Ornithine carbamoyltransferase (OCBT_2)
   Carbamoyl phosphate + Ornithine ⇌ L-Citrulline + H+ + Phosphate  (cytosol)
   Genes: k141_58_22

17. Aminopeptidase (AMPEP11)
   Gly pro L C7H12N2O3 + H2O → Glycine + H+ + L-Proline  (cytosol)
   Genes: k141_17_19

18. Aminopeptidase (AMPEP15)
   H2O + Proline-histidine-glutamine tripeptide → L-Glutamate + L-Histidine + L-Proline  (cytosol)
   Genes: k141_17_19

19. Aminopeptidase (AMPEP18)
   H2O + Serine-glutamine-glycine tripeptide → L-Glutamate + Glycine + L-Serine  (cytosol)
   Genes: k141_17_19

20. Carbamoyl-phosphate synthase (glutamine-hydrolysing) (CBPS_1)
   2 ATP + L-Glutamine + H2O + Bicarbonate → 2 ADP + Carbamoyl phosphate + L-Glutamate + 2 H+ + Phosphate  (cytosol)
   Genes: k141_53_62 and k141_53_63

21. Chorismate synthase (CHORS_1)
   5-O-(1-Carboxyvinyl)-3-phosphoshikimate → Chorismate + Phosphate  (cytosol)
   Genes: k141_25_183

22. Cystathionine gamma-lyase (CYSGL)
   O-Acetyl-L-serine + L-Homocysteine → Acetate + L-Cystathionine + H+  (cytosol)
   Genes: k141_74_16

23. 3-dehydroquinate synthase (DHQS_2)
   2-Dehydro-3-deoxy-D-arabino-heptonate 7-phosphate → 3-Dehydroquinate + Phosphate  (cytosol)
   Genes: k141_25_182

24. Homoserine kinase (HSK_2)
   ATP + L-Homoserine → ADP + O-Phospho-L-homoserine + H+  (cytosol)
   Genes: k141_54_49

25. 3-isopropylmalate dehydrogenase (IPMD_1)
   3-Carboxy-2-hydroxy-4-methylpentanoate + NAD+ → (2S)-2-isopropyl-3-oxosuccinate + H+ + NADH  (cytosol)
   Genes: k141_16_21

26. (2S)-2-isopropyl-3-oxosuccinate decarboxylation (spontaneous) (IPMD2)
   (2S)-2-isopropyl-3-oxosuccinate + H+ → 4-Methyl-2-oxopentanoate + CO2  (cytosol)

27. L-Histidinol NAD oxidoreductase (LHISO)
   L-Histidinol + NAD+ → H+ + L-Histidinal + NADH  (cytosol)
   Genes: k141_17_68

28. L-Histidinal NAD oxidoreductase (LHIST)
   H2O + L-Histidinal + NAD+ → 2 H+ + L-Histidine + NADH  (cytosol)
   Genes: k141_17_68

29. 5-methyltetrahydropteroyltriglutamate methyltransferase (MHPGLUT2)
   S-Adenosyl-L-homocysteine + H+ + 5 Methyltetrahydropteroyltri L glutamate C25H36N8O12 ⇌ S-Adenosyl-L-methionine + Tetrahydropteroyltri L glutamate C24H34N8O12  (cytosol)
   Genes: k141_25_1

30. Pyridoxal-5-phosphate synthase (PLPS)
   Glyceraldehyde 3-phosphate + L-Glutamine + Alpha-D-Ribose 5-phosphate → L-Glutamate + 3 H2O + H+ + Phosphate + Pyridoxal 5'-phosphate  (cytosol)
   Genes: k141_74_27 and k141_74_28
   MetaNetX MNXR103011

31. Pyridoxal-5-phosphate synthase (PLPS_1)
   Glyceraldehyde 3-phosphate + L-Glutamine + D-Ribulose 5-phosphate → L-Glutamate + 3 H2O + H+ + Phosphate + Pyridoxal 5'-phosphate  (cytosol)
   Genes: k141_74_27

32. Phosphoribosyl-ATP pyrophosphatase (PRATPP_1)
   H2O + 1-(5-Phosphoribosyl)-ATP → Diphosphate + 1-(5-Phosphoribosyl)-AMP + H+  (cytosol)
   Genes: k141_33_23

33. 2 oxobutanoyl coa phosphotransacetylation (PTAILE)
   2-Methylbutanoyl-CoA + Phosphate → 2 methylbutanoyl p + CoA  (cytosol)
   Genes: k141_66_14

34. 2 methylbutanoyl p acyl kinase (ACKILE)
   2 methylbutanoyl p + ADP → 2 methyl butanoic acid + ATP  (cytosol)
   Genes: k141_66_15

35. Isovaleryl coa phosphotransacetylation (PTALEU)
   Isovaleryl-CoA + Phosphate → CoA + Isovaleryl phosphate  (cytosol)
   Genes: k141_66_14

36. Isovaleryl p acyl kinase (ACKLEU)
   ADP + Isovaleryl phosphate → 3 methylbutanoic acid + ATP  (cytosol)
   Genes: k141_66_15

37. Isobutyryl phosphotransacetylase (PTAVAL)
   Isobutyryl-CoA + Phosphate → CoA + Isobutyryl phosphate  (cytosol)
   Genes: k141_66_14

38. Isobutyryl p acyl kinase (ACKVAL)
   ADP + Isobutyryl phosphate → 2 methylpropanoic acid + ATP  (cytosol)
   Genes: k141_66_15

39. 2 methylpropanoic acid transport H symport (2MPAt6)
   2 methylpropanoic acid [cytosol] + H+ [cytosol] ⇌ 2 methylpropanoic acid [extracellular space] + H+ [extracellular space]

40. Phospho-threonine phosphatase (PTHRP)
   H2O + L-Threonine O-3-phosphate ⇌ Phosphate + L-Threonine  (cytosol)
   Genes: k141_7_20